Pentose phosphate pathway in Pseudomonas aeruginosa PAO1
Subsystem of genome-scale metabolic model for Pseudomonas aeruginosa PAO1 (medeirosfilho1/Integration-paeruginosa), a genome-scale metabolic model of Pseudomonas aeruginosa PAO1. It holds 21 reactions and 19 genes.

1. 4-Hydroxy-2-oxoglutarate glyoxylate-lyase (rxn00328), EC 4.1.3.16, 4.1.3.42
   Pyruvate + Glyoxalate ⇌ 4-Hydroxy-2-oxoglutarate  (cytosol)
   Genes: (PA3131) or (PA3181)
   Note: PROTEIN_ASSOCIATION: PA3131 or PA3181
PROTEIN_CLASS: 4.1.2.14|4.1.3.42
SOURCE: Opt208964
DGR: 3.21
DGR_ERROR: 0.35
KEGG: R00470|R00471
METACYC: 4OH2OXOGLUTARALDOL-RXN.c
BIGG: DDPGA
IMO1056: null
KEGG_PATHWAY: Glyoxylate and dicarboxylate metabolism
METACYC_PATHWAY: 4-Hydroxyproline-Degradation|Amino-Acid-Degradation|Degradation|HYDROXYPRODEG-PWY
MODELSEED_PATHWAY: Scenario:Glyoxylate bypass/AcetylCoA and Glyoxylate to Oxaloacetate
REFERENCES: null

2. D-Glucose-6-phosphate:NADP+ 1-oxoreductase (rxn00604), EC 1.1.1.363, 1.1.1.49
   NADPH + H+ + 6-phospho-D-glucono-1-5-lactone ⇌ NADP + D-glucose-6-phosphate  (cytosol)
   Genes: (zwf [PA3183]) or (PA5439)
   Note: PROTEIN_ASSOCIATION: Zwf or PA5439
PROTEIN_CLASS: 1.1.1.49
SOURCE: iMO1056|Opt208964
DGR: -2
DGR_ERROR: 1.61
KEGG: R00835
METACYC: null
BIGG: G6PDH|G6PDH2|G6PDH2r|G6PDHy|ZWF1
IMO1056: G6PDHy
KEGG_PATHWAY: null
METACYC_PATHWAY: null
MODELSEED_PATHWAY: Scenario:Pentose phosphate pathway/Glucose6P to Erythrose4P and Fructose6P;Scenario:Pentose phosphate pathway/Glucose6P to Glyceraldehyde3P and Fructose6P;Scenario:Pentose phosphate pathway/Glucose6P to Xylulose5P;Scenario:Pentose phosphate pathway/Glucose6P to Ribulose5P;Scenario:Pentose phosphate pathway/Glucose6P to Sedoheptulose7P and Glyceral

3. ATP:D-ribose 5-phosphotransferase (rxn00772), EC 2.7.1.15
   ATP + D-Ribose → ADP + ribose-5-phosphate  (cytosol)
   Genes: rbsK [PA1950]
   Note: PROTEIN_ASSOCIATION: RbsK
PROTEIN_CLASS: 2.7.1.15
SOURCE: iMO1056|Opt208964
DGR: -14.03
DGR_ERROR: 0.24
KEGG: R01051
METACYC: null
BIGG: RBKr
IMO1056: RBK
KEGG_PATHWAY: Pentose phosphate pathway
METACYC_PATHWAY: null
MODELSEED_PATHWAY: Scenario:D-ribose utilization/Ribose to Ribose5P;Scenario:D-ribose utilization/Ribose5P to Ribulose5P
REFERENCES: null

4. ATP:D-ribose-5-phosphate pyrophosphotransferase (rxn00770), EC 2.7.6.1
   ATP + ribose-5-phosphate ⇌ AMP + PRPP  (cytosol)
   Genes: prs [PA4670]
   Note: PROTEIN_ASSOCIATION: Prs
PROTEIN_CLASS: 2.7.6.1
SOURCE: iMO1056|Opt208964
DGR: -14.03
DGR_ERROR: 0.24
KEGG: R01049
METACYC: PRPPSYN-RXN.c
BIGG: null
IMO1056: PRPPS
KEGG_PATHWAY: Pentose phosphate pathway|Purine metabolism
METACYC_PATHWAY: Biosynthesis|Cell-Structure-Biosynthesis|Cell-Wall-Biosynthesis|Other-biosynthesis|PRPP-Biosynthesis|PRPP-PWY|PWY-6404|PWY0-662
MODELSEED_PATHWAY: Scenario:Pentose phosphate pathway/Glucose6P to Erythrose4P and Fructose6P;Scenario:Pentose phosphate pathway/Glucose6P to Ribulose5P;Scenario:Pentose phosphate pathway/Glucose6P to Sedoheptulose7P and Glyceraldehy

5. D-Ribose-5-phosphate ketol-isomerase (rxn00777), EC 5.3.1.6
   ribose-5-phosphate ⇌ D-Ribulose5-phosphate  (cytosol)
   Genes: rpiA [PA0330]
   Note: PROTEIN_ASSOCIATION: RpiA
PROTEIN_CLASS: 5.3.1.6
SOURCE: iMO1056|Opt208964
DGR: 0.62
DGR_ERROR: 1.3
KEGG: R01056
METACYC: RIB5PISOM-RXN.c
BIGG: null
IMO1056: RPI
KEGG_PATHWAY: Pentose phosphate pathway|Carbon fixation in photosynthetic organisms
METACYC_PATHWAY: Autotrophic-CO2-Fixation|Biosynthesis|C1-COMPOUNDS|CALVIN-PWY|CARBO-BIOSYNTHESIS|CO2-Fixation|Carbohydrates-Biosynthesis|Carbohydrates-Degradation|Degradation|Energy-Metabolism|Fermentation|Formaldehyde-Assimilation|NONOXIPENT-PWY|P124-PWY|P185-PWY|PENTOSE-P-PWY|PHOTOALL-PWY|PWY-1861|PWY-5723|PWY-6886|PWY-6901|Pentose-Phosphate-Cycle|P

6. D-Ribulose-5-phosphate 3-epimerase (rxn01116), EC 5.1.3.1
   D-Ribulose5-phosphate ⇌ D-Xylulose5-phosphate  (cytosol)
   Genes: rpe [PA0607]
   Note: PROTEIN_ASSOCIATION: Rpe
PROTEIN_CLASS: 5.1.3.1
SOURCE: iMO1056|Opt208964
DGR: 0
DGR_ERROR: 2
KEGG: R01529
METACYC: RIBULP3EPIM-RXN.c
BIGG: RPE|RPE1
IMO1056: RPE
KEGG_PATHWAY: Pentose phosphate pathway|Pentose and glucuronate interconversions|Carbon fixation in photosynthetic organisms
METACYC_PATHWAY: Autotrophic-CO2-Fixation|Biosynthesis|C1-COMPOUNDS|CALVIN-PWY|CARBO-BIOSYNTHESIS|CO2-Fixation|Carbohydrates-Biosynthesis|Carbohydrates-Degradation|D-Arabinose-Degradation|DARABCAT-PWY|Degradation|Energy-Metabolism|Fermentation|Formaldehyde-Assimilation|NONOXIPENT-PWY|P122-PWY|P124-PWY|P185-PWY|P

7. D-Fructose 6-phosphate:D-glyceraldehyde-3-phosphate glycolaldehyde (rxn00785), EC 2.2.1.1
   D-fructose-6-phosphate + Glyceraldehyde3-phosphate ⇌ D-Xylulose5-phosphate + D-Erythrose4-phosphate  (cytosol)
   Genes: tktA [PA0548]
   Note: PROTEIN_ASSOCIATION: TktA
PROTEIN_CLASS: 2.2.1.1
SOURCE: Opt208964
DGR: 1.75
DGR_ERROR: 1.29
KEGG: R01067|R01830
METACYC: null
BIGG: TKT2
IMO1056: TKT2
KEGG_PATHWAY: Carbon fixation in photosynthetic organisms
METACYC_PATHWAY: null
MODELSEED_PATHWAY: Scenario:Pentose phosphate pathway/Glucose6P to Erythrose4P and Fructose6P;Scenario:Pentose phosphate pathway/Glucose6P to Ribulose5P;Scenario:Pentose phosphate pathway/Glucose6P to Sedoheptulose7P and Glyceraldehyde3P;Scenario:Calvin-Benson cycle/Glyceraldehyde3P to Ribulose15BP;Scenario:Pentose phosphate pathway/Glucose6P to Glyceraldehyde3P and

8. Sedoheptulose-7-phosphate:D-glyceraldehyde-3-phosphate (rxn01200), EC 2.2.1.1
   ribose-5-phosphate + D-Xylulose5-phosphate ⇌ Glyceraldehyde3-phosphate + Sedoheptulose7-phosphate  (cytosol)
   Genes: tktA [PA0548]
   Note: PROTEIN_ASSOCIATION: TktA
PROTEIN_CLASS: 2.2.1.1
SOURCE: Opt208964
DGR: -2.08
DGR_ERROR: 1.34
KEGG: R01641
METACYC: 1TRANSKETO-RXN.c
BIGG: null
IMO1056: TKT1
KEGG_PATHWAY: Pentose phosphate pathway|Carbon fixation in photosynthetic organisms
METACYC_PATHWAY: Autotrophic-CO2-Fixation|Biosynthesis|C1-COMPOUNDS|CALVIN-PWY|CARBO-BIOSYNTHESIS|CO2-Fixation|Carbohydrates-Biosynthesis|Carbohydrates-Degradation|Degradation|Energy-Metabolism|Fermentation|Formaldehyde-Assimilation|NONOXIPENT-PWY|P124-PWY|P185-PWY|P21-PWY|PENTOSE-P-PWY|PHOTOALL-PWY|PWY-1861|PWY-5723|PWY-6886|PWY-6901|Pentose-Phosphate-Cyc

9. Sedoheptulose-7-phosphate:D-glyceraldehyde-3-phosphate (rxn01333), EC 2.2.1.2
   D-fructose-6-phosphate + D-Erythrose4-phosphate ⇌ Glyceraldehyde3-phosphate + Sedoheptulose7-phosphate  (cytosol)
   Genes: tal [PA2796]
   Note: PROTEIN_ASSOCIATION: Tal
PROTEIN_CLASS: 2.2.1.2
SOURCE: Opt208964
DGR: -1.75
DGR_ERROR: 1.29
KEGG: R01827|R08575
METACYC: TRANSALDOL-RXN.c
BIGG: null
IMO1056: TAL
KEGG_PATHWAY: Pentose phosphate pathway
METACYC_PATHWAY: C1-COMPOUNDS|Carbohydrates-Degradation|Degradation|Energy-Metabolism|Fermentation|Formaldehyde-Assimilation|NONOXIPENT-PWY|P124-PWY|P185-PWY|PENTOSE-P-PWY|PWY-1861|PWY-5723|PWY-6901|Pentose-Phosphate-Cycle|Sugars-And-Polysaccharides|Xylose-Degradation
MODELSEED_PATHWAY: Scenario:Pentose phosphate pathway/Glucose6P to Erythrose4P and Fructose6P;Scenario:Pentose phosphate pathway

10. 2-dehydro-3-deoxy-D-gluconate-6-phosphate (rxn03884), EC 4.1.2.-, 4.1.2.14
   Pyruvate + Glyceraldehyde3-phosphate ⇌ 2-Keto-3-deoxy-6-phosphogluconate  (cytosol)
   Genes: (PA3131) or (PA3181)
   Note: PROTEIN_ASSOCIATION: PA3131 or PA3181
PROTEIN_CLASS: 4.1.2.14
SOURCE: Opt208964
DGR: 0.75
DGR_ERROR: 0.29
KEGG: R05605
METACYC: KDPGALDOL-RXN.c
BIGG: EDA
IMO1056: EDA
KEGG_PATHWAY: Pentose phosphate pathway|Pentose and glucuronate interconversions
METACYC_PATHWAY: Carbohydrates-Degradation|Degradation|ENTNER-DOUDOROFF-PWY|Energy-Metabolism|GLYCOLYSIS-E-D|PWY-2221|PWY-6507|PWY-6516|SECONDARY-METABOLITE-DEGRADATION|Sugar-Derivatives|Sugars-And-Polysaccharides
MODELSEED_PATHWAY: Scenario:Entner-Doudoroff Pathway/Gluconate to Glyceraldehyde3P and Pyruvate;Scenario:Entner-Doudoroff Pathway/Phosphog

11. ATP:D-Gluconate 6-phosphotransferase (rxn01275), EC 2.7.1.12
   ATP + GLCN → ADP + 6-Phospho-D-gluconate  (cytosol)
   Genes: PA2321
   Note: PROTEIN_ASSOCIATION: PA2321
PROTEIN_CLASS: 2.7.1.12
SOURCE: iMO1056|Opt208964
DGR: -14.03
DGR_ERROR: 0.24
KEGG: R01737
METACYC: GLUCONOKIN-RXN.c
BIGG: GNK|GNKr
IMO1056: GNK
KEGG_PATHWAY: Pentose phosphate pathway
METACYC_PATHWAY: Biosynthesis|CARBO-BIOSYNTHESIS|CARBOXYLATES-DEG|Carbohydrates-Biosynthesis|Degradation|GLUCONSUPER-PWY|IDNCAT-PWY|KETOGLUCONMET-PWY|PWY-5530|SECONDARY-METABOLITE-DEGRADATION|SUGAR-ACIDS-DEG|Sorbitol-Biosynthesis|Sugar-Alcohols-Biosynthesis|Sugar-Derivatives
MODELSEED_PATHWAY: Scenario:Entner-Doudoroff Pathway/Gluconate to Glyceraldehyde3P and Pyruvate;Scenario:Entner

12. 6-Phospho-D-gluconate hydro-lyase (rxn01477), EC 4.2.1.12
   6-Phospho-D-gluconate → H2O + 2-Keto-3-deoxy-6-phosphogluconate  (cytosol)
   Genes: edd [PA3194]
   Note: PROTEIN_ASSOCIATION: Edd
PROTEIN_CLASS: 4.2.1.12
SOURCE: iMO1056|Opt208964
DGR: -8.17
DGR_ERROR: 0.69
KEGG: R02036
METACYC: PGLUCONDEHYDRAT-RXN.c
BIGG: EDD|PGDHY
IMO1056: PGDHY
KEGG_PATHWAY: Pentose phosphate pathway
METACYC_PATHWAY: ENTNER-DOUDOROFF-PWY|Energy-Metabolism|GLYCOLYSIS-E-D
MODELSEED_PATHWAY: Scenario:Entner-Doudoroff Pathway/Gluconate to Glyceraldehyde3P and Pyruvate;Scenario:Entner-Doudoroff Pathway/Phosphogluconate to Glyceraldehyde3P and Pyruvate;Scenario:Entner-Doudoroff Pathway/Glucose to Phosphogluconate;Scenario:Entner-Doudoroff Pathway/Gluconate to Phosphogluconate
REFERE

13. 6-Phospho-D-glucono-1,5-lactone lactonohydrolase (rxn01476), EC 3.1.1.31
   H2O + 6-phospho-D-glucono-1-5-lactone → H+ + 6-Phospho-D-gluconate  (cytosol)
   Genes: pgl [PA3182]
   Note: PROTEIN_ASSOCIATION: Pgl
PROTEIN_CLASS: 3.1.1.31
SOURCE: iMO1056|Opt208964
DGR: -5.48
DGR_ERROR: 1.42
KEGG: R02035
METACYC: 6PGLUCONOLACT-RXN.c
BIGG: PGL|SOL1|SOL2|SOL3|SOL4
IMO1056: PGL
KEGG_PATHWAY: Pentose phosphate pathway
METACYC_PATHWAY: C1-COMPOUNDS|Carbohydrates-Degradation|Degradation|Energy-Metabolism|Fermentation|Formaldehyde-Oxidation|GLYCOLYSIS-E-D|OXIDATIVEPENT-PWY|P122-PWY|PENTOSE-P-PWY|PWY-6901|Pentose-Phosphate-Cycle|RUMP-PWY|Sugars-And-Polysaccharides|Xylose-Degradation
MODELSEED_PATHWAY: Scenario:Pentose phosphate pathway/Glucose6P to Erythrose4P and Fructose6P;Scenario:Pent

14. ATP:2-dehydro-D-gluconate 6-phosphate (rxn01921), EC 2.7.1.13
   ATP + 2-Dehydro-D-gluconate → ADP + 6-Phospho-2-dehydro-D-gluconate  (cytosol)
   Genes: PA2261
   Note: PROTEIN_ASSOCIATION: PA2261
PROTEIN_CLASS: 2.7.1.13
SOURCE: iMO1056
DGR: -14.03
DGR_ERROR: 0.24
KEGG: R02658
METACYC: DEHYDOGLUCONOKINASE-RXN.c
BIGG: null
IMO1056: DHGLCNKi
KEGG_PATHWAY: Pentose phosphate pathway
METACYC_PATHWAY: Carbohydrates-Degradation|DHGLUCONATE-PYR-CAT-PWY|Degradation|SECONDARY-METABOLITE-DEGRADATION|SUGAR-ACIDS-DEG|Sugar-Derivatives|Sugars-And-Polysaccharides
MODELSEED_PATHWAY: null
REFERENCES: null

15. 6-phospho-D-gluconate:NADP+ 2-oxidoreductase (rxn01475), EC 1.1.1.43
   NADPH + H+ + 6-Phospho-2-dehydro-D-gluconate → NADP + 6-Phospho-D-gluconate  (cytosol)
   Genes: PA2263
   Note: PROTEIN_ASSOCIATION: PA2263
PROTEIN_CLASS: 1.1.1.43
SOURCE: iMO1056
DGR: 6.22
DGR_ERROR: 1.1
KEGG: R02034
METACYC: 1.1.1.43-RXN.c.metaexp.NADP_NADPH
BIGG: PGC2Di|PGLCNDH
IMO1056: PGC2Di
KEGG_PATHWAY: Pentose phosphate pathway|Glutathione metabolism
METACYC_PATHWAY: Carbohydrates-Degradation|DHGLUCONATE-PYR-CAT-PWY|Degradation|SECONDARY-METABOLITE-DEGRADATION|SUGAR-ACIDS-DEG|Sugar-Derivatives|Sugars-And-Polysaccharides
MODELSEED_PATHWAY: null
REFERENCES: null

16. Deoxyribokinase (rxn01987), EC 2.7.1.15
   ATP + Thyminose ⇌ ADP + deoxyribose-5-phosphate  (cytosol)
   Genes: rbsK [PA1950]
   Note: PROTEIN_ASSOCIATION: RbsK
PROTEIN_CLASS: 2.7.1.15
SOURCE: Opt208964
DGR: 14.03
DGR_ERROR: 0.24
KEGG: R02750
METACYC: null
BIGG: DRBK|DRBKr|RBK1_2
IMO1056: null
KEGG_PATHWAY: Pentose phosphate pathway
METACYC_PATHWAY: null
MODELSEED_PATHWAY: Scenario:Deoxyribose and Deoxynucleoside Catabolism/Deoxyadenosine to Glyceraldehyde3P;Scenario:Deoxyribose and Deoxynucleoside Catabolism/Thymidine to Glyceraldehyde3P;Scenario:Deoxyribose and Deoxynucleoside Catabolism/Deoxyribose to Glyceraldehyde3P;Scenario:Deoxyribose and Deoxynucleoside Catabolism/Deoxyuridine to Glyceraldehyde3P;Scenario:Deoxyribose 

17. D-Gluconate dehydrogenase (NADP) (inner membrane) (rxn01277), EC 1.1.1.215
   NADP [cytosol] + GLCN [periplasm] → NADPH [cytosol] + H+ [cytosol] + 2-Dehydro-D-gluconate [periplasm]
   Genes: PA2264 and PA2265 and PA2266
   Note: PROTEIN_ASSOCIATION: PA2264 and PA2265 and PA2266
PROTEIN_CLASS: 1.1.99.3
SOURCE: Opt208964
DGR: 6.22
DGR_ERROR: 1.1
KEGG: R01739
METACYC: 1.1.1.215-RXN.c
BIGG: 2DGLCNRy
IMO1056: null
KEGG_PATHWAY: Pentose phosphate pathway
METACYC_PATHWAY: Degradation|KETOGLUCONMET-PWY|SECONDARY-METABOLITE-DEGRADATION|SUGAR-ACIDS-DEG|Sugar-Derivatives
MODELSEED_PATHWAY: Scenario:D-gluconate and ketogluconates metabolism/Dehydrogluconate to Phosphogluconate
REFERENCES: null

18. D-Gluconate dehydrogenase (FAD) (inner membrane) (rxn01279), EC 1.1.99.3
   FAD [cytosol] + GLCN [periplasm] → FADH2 [cytosol] + 2-Dehydro-D-gluconate [periplasm]
   Genes: PA2264 and PA2265 and PA2266
   Note: PROTEIN_ASSOCIATION: PA2264 and PA2265 and PA2266
PROTEIN_CLASS: 1.1.99.3
SOURCE: Opt208964
DGR: -3.1
DGR_ERROR: 1.85
KEGG: R01741
METACYC: null
BIGG: null
IMO1056: null
KEGG_PATHWAY: Pentose phosphate pathway
METACYC_PATHWAY: null
MODELSEED_PATHWAY: Scenario:D-gluconate and ketogluconates metabolism/Dehydrogluconate to Phosphogluconate
REFERENCES: null

19. D-Gluconate dehydrogenase (NAD) (inner membrane) (rxn13790)
   NAD [cytosol] + GLCN [periplasm] → NADH [cytosol] + H+ [cytosol] + 2-Dehydro-D-gluconate [periplasm]
   Genes: PA2264 and PA2265 and PA2266
   Note: PROTEIN_ASSOCIATION: PA2264 and PA2265 and PA2266
PROTEIN_CLASS: 1.1.99.3
SOURCE: iMO1056
DGR: 6.22
DGR_ERROR: 1.09509
KEGG: null
METACYC: null
BIGG: null
IMO1056: 2DGLCNRy2i
KEGG_PATHWAY: null
METACYC_PATHWAY: null
MODELSEED_PATHWAY: null
REFERENCES: null

20. Glucose dehydrogenase (NADP) (inner membrane) (rxn13834)
   NADP [cytosol] + D-Glucose [periplasm] → NADPH [cytosol] + H+ [cytosol] + Gluconolactone [periplasm]
   Genes: gcd [PA2290]
   Note: PROTEIN_ASSOCIATION: Gcd
PROTEIN_CLASS: 1.1.5.2
SOURCE: iMO1056
DGR: -2
DGR_ERROR: 1.60921
KEGG: null
METACYC: null
BIGG: null
IMO1056: G1Dy2
KEGG_PATHWAY: null
METACYC_PATHWAY: null
MODELSEED_PATHWAY: null
REFERENCES: null

21. quinoprotein glucose dehydrogenase (rxn13897)
   Ubiquinone-8 [cytosol] + D-Glucose [periplasm] → Ubiquinol-8 [cytosol] + Gluconolactone [periplasm]
   Genes: gcd [PA2290]
   Note: PROTEIN_ASSOCIATION: Gcd
PROTEIN_CLASS: 1.1.5.2
SOURCE: iMO1056
DGR: 149.1
DGR_ERROR: 4.19718
KEGG: null
METACYC: null
BIGG: null
IMO1056: QGDH
KEGG_PATHWAY: null
METACYC_PATHWAY: null
MODELSEED_PATHWAY: null
REFERENCES: null